GCA_030284685.1 (dienerlab/2026_strain_course): tetrahydrofolate biosynthesis
Organism: an organism or community that the file does not name
10 reactions and 5 genes.

1. 10-Formyltetrahydrofolate:L-glutamate ligase (ADP-forming) (rxn01210_c0), EC 6.3.2.12
   ATP + L-Glutamate + 10-Formyltetrahydrofolate -> Phosphate + H+ + ADP + 10-Formyl-THF-L-glutamate  (cytosol)
   Genes: JASUZV010000002_1_67 or JASUZV010000016_1_28

2. 2-amino-4-hydroxy-6-hydroxymethyl-7,8-dihydropteridine:4-aminobenzoate 2-amino-4-hydroxydihydropteridine-6-methenyltransferase (rxn02200_c0), EC 2.5.1.15
   ABEE + 6-hydroxymethyl dihydropterin -> H2O + Dihydropteroate  (cytosol)
   Genes: JASUZV010000002_1_70

3. 7,8-dihydropteroate:L-glutamate ligase (ADP-forming) (rxn01603_c0), EC 6.3.2.12
   ATP + L-Glutamate + Dihydropteroate -> Phosphate + H+ + ADP + Dihydrofolate  (cytosol)
   Genes: JASUZV010000002_1_67 or JASUZV010000016_1_28

4. 5,6,7,8-Tetrahydrofolate:NAD+ oxidoreductase (rxn00684_c0), EC 1.5.1.3
   NAD + Tetrahydrofolate <-> H+ + NADH + Dihydrofolate  (cytosol)
   Genes: JASUZV010000008_1_52 or JASUZV010000011_1_40

5. 5,6,7,8-Tetrahydrofolate:NADP+ oxidoreductase (rxn00686_c0), EC 1.5.1.3
   NADP + Tetrahydrofolate <-> H+ + NADPH + Dihydrofolate  (cytosol)
   Genes: JASUZV010000008_1_52 or JASUZV010000011_1_40

6. Dihydrofolate:NAD+ oxidoreductase (rxn01601_c0), EC 1.5.1.3
   NAD + Dihydrofolate <-> H+ + NADH + Folate  (cytosol)
   Genes: JASUZV010000008_1_52 or JASUZV010000011_1_40

7. Dihydrofolate:NADP+ oxidoreductase (rxn01602_c0), EC 1.5.1.3
   H+ + NADPH + Folate -> NADP + Dihydrofolate  (cytosol)
   Genes: JASUZV010000008_1_52 or JASUZV010000011_1_40

8. 5,6,7,8-tetrahydrofolate:NADP+ oxidoreductase (rxn12649_c0), EC 1.5.1.3
   2 H+ + 2 NADPH + Folate -> 2 NADP + Tetrahydrofolate  (cytosol)
   Genes: JASUZV010000008_1_52 or JASUZV010000011_1_40

9. 5,6,7,8-Tetrahydrofolate:NAD+ oxidoreductase (rxn14120_c0), EC 1.5.1.3
   2 H+ + 2 NADH + Folate -> 2 NAD + Tetrahydrofolate  (cytosol)
   Genes: JASUZV010000008_1_52 or JASUZV010000011_1_40

10. 2-amino-4-hydroxy-6-hydroxymethyl-7,8-dihydropteridine-diphosphate:4-aminobenzoate 2-amino-4-hydroxydihydropteridine-6-methenyltransferase (rxn02201_c0), EC 2.5.1.15
   ABEE + 2-Amino-4-hydroxy-6-hydroxymethyl-7-8-dihydropteridinediphosphate -> PPi + H+ + Dihydropteroate  (cytosol)
   Genes: JASUZV010000002_1_70

Genes: JASUZV010000008_1_52, JASUZV010000011_1_40, JASUZV010000002_1_67, JASUZV010000016_1_28, JASUZV010000002_1_70